Urea cycle in Escherichia coli DEC11A
Subsystem of AGORA2 Escherichia coli DEC11A, a genome-scale metabolic model of Escherichia coli DEC11A, version 2.01. It holds 10 reactions and 20 genes.

reaction | equation | compartment | EC | gene rule | PMID
N-acetylglutamate synthase | Acetyl-CoA + L-glutamate -> N-acetyl-L-glutamate(2-) + CoA + H+ | cytosol | 2.3.1.1 | 868186.3.3275_1.peg | -
Acetylornithine deacetylase, reversible | N(2)-acetyl-L-ornithine + H2O <-> Acetate + Ornithine | cytosol | 3.5.1.14, 3.5.1.16 | 868186.3.1583_14.peg or 868186.3.2077_10.peg or 868186.3.3088_14.peg or 868186.3.3944_8.peg | -
Glycine Amidinotransferase, Cytosolic | L-arginine + Glycine <-> guanidinoacetic acid + Ornithine | cytosol | 2.1.4.1 | BE91_RS00660 or BE91_RS11270 or BE91_RS20415 or BE91_RS03010 | -
ornithine carbamoyltransferase | Carbamoyl phosphate + Ornithine <-> L-citrulline + H+ + phosphate | cytosol | 2.1.3.3 | 868186.3.4895_21.peg | -
Ornithine Decarboxylase | H+ + Ornithine -> CO2 + Putrescine | cytosol | 4.1.1.17 | (BE91_RS08315 or BE91_RS21285 or WP_001342032.1 or WP_000839766.1) or (BE91_RS08990 or WP_001120699.1) | -
Spermidine Synthase | S-Adenosylmethioninamine + Putrescine -> 5-Methylthioadenosine + H+ + Spermidine | cytosol | 2.5.1.16 | BE91_RS00135 | -
N-acetyl-g-glutamyl-phosphate reductase | 2-acetamido-5-oxopentanoate + NADP+ + phosphate <-> N-acetyl-L-gamma-glutamyl phosphate(3-) + H+ + NADPH | cytosol | 1.2.1.38 | 868186.3.4582.peg | -
Arginase | L-arginine + H2O -> Ornithine + Urea | cytosol | 3.5.3.1 | WP_071587084.1 | -
L-Glutamate 5-Semialdehyde Dehydratase (Spontaneous) | L-Glutamate 5-semialdehyde -> 1-Pyrroline-5-carboxylate + H2O + H+ | cytosol | - | - | -
L-Glutamine:Pyruvate Aminotransferase | L-glutamine + Pyruvate -> 2-oxoglutaramate + L-alanine | cytosol | 2.6.1.15 | WP_000069228.1 | -

Genes: 868186.3.3275_1.peg, 868186.3.1583_14.peg, 868186.3.2077_10.peg, 868186.3.3088_14.peg, 868186.3.3944_8.peg, 868186.3.4582.peg, WP_071587084.1, BE91_RS00660, BE91_RS11270, BE91_RS20415, BE91_RS03010, 868186.3.4895_21.peg, BE91_RS08315, BE91_RS21285, WP_001342032.1, WP_000839766.1, BE91_RS08990, WP_001120699.1, BE91_RS00135, WP_000069228.1